One subsystem of SRR9219980.asm1 (Gibbons-Lab/2021_microbiome_course_data), a genome-scale metabolic model of an organism or community that the file does not name: 8 reactions and 2 genes.
The model file names no subsystems; reactions are grouped by the subsystem or pathway that their identifiers have in BiGG, VMH, KEGG or MetaCyc, so a group may be only a fragment of its pathway.

1. NADH hydratase
   H2O + NADH => (R)-NADHX  (cytosol)
   Genes: k141_246_49 (can also be spontaneous)

2. NADHX epimerase
   Adenosine 5'-(3-{5-[(2S)-5-carbamoyl-2-hydroxy-3,4-dihydropyridin-1-yl]-5-deoxy-?-D-ribofuranosyl} dihydrogen diphosphate) <=> (R)-NADHX  (cytosol)
   Genes: k141_175_26

3. NADH hydratase
   H2O + NADH => Adenosine 5'-(3-{5-[(2S)-5-carbamoyl-2-hydroxy-3,4-dihydropyridin-1-yl]-5-deoxy-?-D-ribofuranosyl} dihydrogen diphosphate)  (cytosol)
   Genes: k141_246_49 (can also be spontaneous)

4. NADHX dehydratase
   ADP + Adenosine 5'-(3-{5-[(2S)-5-carbamoyl-2-hydroxy-3,4-dihydropyridin-1-yl]-5-deoxy-?-D-ribofuranosyl} dihydrogen diphosphate) => AMP + H+ + NADH + Phosphate  (cytosol)
   Genes: k141_175_26

5. NADPH hydratase
   H2O + NADPH => (R)-NADPHX  (cytosol)
   Genes: k141_246_49 (can also be spontaneous)

6. NADPHX epimerase
   (R)-NADPHX <=> (S)-NADPHX  (cytosol)
   Genes: k141_175_26

7. NADPHX dehydratase
   ADP + (S)-NADPHX => AMP + H+ + NADPH + Phosphate  (cytosol)
   Genes: k141_175_26

8. NADPH hydratase
   H2O + NADPH => (S)-NADPHX  (cytosol)
   Genes: k141_246_49 (can also be spontaneous)

Subsystem: Metabolite Repair